One subsystem of AGORA2 Streptococcus oralis SK610, a genome-scale metabolic model of Streptococcus oralis SK610, version 2.01: 26 reactions and 30 genes.

1. 4-amino-4-deoxychorismate synthase, EC 2.6.1.85
   chorismate + L-glutamine -> 4-amino-4-deoxychorismate + L-glutamate  (cytosol)
   Genes: 1095741.3.135_21.peg or 1095741.3.1762_22.peg

2. 4-aminobenzoate synthase, EC 4.1.3.38
   4-amino-4-deoxychorismate -> 4-Aminobenzoate + H+ + Pyruvate  (cytosol)
   Genes: 1095741.3.1762_22.peg

3. dihydropteroate synthase, EC 2.5.1.15
   2-Amino-4-hydroxy-6-hydroxymethyl-7,8-dihydropteridine + 4-Aminobenzoate -> Dihydropteroate + H2O  (cytosol)
   Genes: (WP_000230049.1 or HMPREF1115_RS08435) or WP_000769895.1

4. dihydrofolate synthase, EC 6.3.2.12
   ATP + Dihydropteroate + L-glutamate -> ADP + 7,8-Dihydrofolate + H+ + phosphate  (cytosol)
   Genes: 1095741.3.1234_11_19.peg or 1095741.3.382_11_19.peg

5. dihydrofolate reductase, EC 1.5.1.3
   7,8-Dihydrofolate + NADP+ <-> Folate + NADPH  (cytosol)
   Genes: HMPREF1115_RS10795 or WP_000162308.1 or HMPREF1115_RS11595

6. Dihydrofolate Reductase, EC 1.5.1.3
   7,8-Dihydrofolate + H+ + NADPH <-> NADP+ + 5,6,7,8-Tetrahydrofolate  (cytosol)
   Genes: 1095741.3.1680_12.peg or 1095741.3.1841_12.peg

7. 5-Formyltetrahydrofolate:L-glutamate N-formiminotransferase
   5-formyltetrahydrofolate(2-) + L-glutamate <-> H+ + N-Formyl-L-glutamate + 5,6,7,8-Tetrahydrofolate  (cytosol)
   Genes: HMPREF1115_RS10955 or WP_000163669.1

8. TetrahydrofolateL-glutamate gamma-ligase (ADP-forming), EC 6.3.2.17
   ATP + L-glutamate + 5,6,7,8-Tetrahydrofolate -> ADP + H+ + phosphate + Tetrahydrofolyl-[Glu](2)  (cytosol)
   Genes: 1095741.3.1234_11_19.peg or 1095741.3.382_11_19.peg

9. Formate-Tetrahydrofolate Ligase, EC 6.3.2.17
   ATP + Formate + 5,6,7,8-Tetrahydrofolate -> 10-Formyltetrahydrofolate + ADP + phosphate  (cytosol)
   Genes: WP_000845242.1 or HMPREF1115_RS05150

10. Folylpolyglutamate Synthetase (10Fthf), EC 6.3.2.17
   10-Formyltetrahydrofolate + ATP + 4 L-glutamate -> 10-formyltetrahydrofolate-[Glu](5) + ADP + 3 H2O + H+ + phosphate  (cytosol)
   Genes: (HMPREF1115_RS04205 or HMPREF1115_RS08430 or WP_000464343.1 or WP_001002857.1) and (HMPREF1115_RS08430 or HMPREF1115_RS04205)

11. Methenyltetrahydrofolate Cyclohydrolase, EC 3.5.4.9
   H2O + 5,10-Methenyltetrahydrofolate <-> 10-Formyltetrahydrofolate + H+  (cytosol)
   Genes: (HMPREF1115_RS05150 or WP_000845242.1) or (HMPREF1115_RS10395 and HMPREF1115_RS10395)

12. Glutamate formiminotransferase (EC 2.1.2.5) @ Glutamate formyltransferase
   5-Formiminotetrahydrofolate + L-glutamate <-> N-Formimidoyl-L-glutamate + H+ + 5,6,7,8-Tetrahydrofolate  (cytosol)
   Genes: HMPREF1115_RS10955 or WP_000163669.1

13. Glycine Cleavage System, EC 2.1.2.10
   Glycine + NAD+ + 5,6,7,8-Tetrahydrofolate -> CO2 + 5,10-Methylenetetrahydrofolate + NADH + Ammonium  (cytosol)
   Genes: HMPREF1115_RS06570 or WP_000717492.1

14. methylenetetrahydrofolate reductase NADPH2, EC 1.5.1.20
   5-Methyltetrahydrofolate + NADP+ <-> 2 H+ + 5,10-Methylenetetrahydrofolate + NADPH  (cytosol)
   Genes: HMPREF1115_RS10820

15. Methylenetetrahydrofolate Dehydrogenase (NADP), EC 1.5.1.5
   5,10-Methylenetetrahydrofolate + NADP+ <-> 5,10-Methenyltetrahydrofolate + NADPH  (cytosol)
   Genes: HMPREF1115_RS10395 and HMPREF1115_RS10395

16. aminomethyltransferase
   5-formyltetrahydrofolate(2-) + H+ <-> H2O + 5,10-Methenyltetrahydrofolate  (cytosol)
   Genes: HMPREF1115_RS06570 or WP_000717492.1

17. rxn03005
   N2-Formyl-N1-(5-phospho-D-ribosyl)glycinamide + 2 H+ + 5,6,7,8-Tetrahydrofolate <-> N1-(5-Phospho-D-ribosyl)glycinamide + H2O + 5,10-Methenyltetrahydrofolate  (cytosol)
   Genes: HMPREF1115_RS06570 or WP_000717492.1

18. dihydropteroate synthase, EC 2.5.1.15
   2-Amino-4-hydroxy-6-hydroxymethyl-7,8-dihydropteridine diphosphate + 4-Aminobenzoate -> Dihydropteroate + Diphosphate  (cytosol)
   Genes: 1095741.3.1235.peg

19. Meso-diaminopimelate D-dehydrogenase, EC 1.4.1.16
   meso-2,6-Diaminoheptanedioate + H2O + NADP+ <-> H+ + L-2-Amino-6-oxopimelate + NADPH + Ammonium  (cytosol)
   Genes: 1095741.3.1207.peg

20. dihydroneopterin aldolase, EC 4.1.2.25
   Dihydroneopterin -> 2-Amino-4-hydroxy-6-hydroxymethyl-7,8-dihydropteridine + glycolaldehyde  (cytosol)
   Genes: 1095741.3.1232_7.peg

21. 2-amino-4-hydroxy-6-hydroxymethyldihydropteridine diphosphokinase, EC 2.7.6.3
   2-Amino-4-hydroxy-6-hydroxymethyl-7,8-dihydropteridine + ATP -> 2-Amino-4-hydroxy-6-hydroxymethyl-7,8-dihydropteridine diphosphate + AMP + H+  (cytosol)
   Genes: 1095741.3.1232_7.peg

22. 5-Formethyltetrahydrofolate Cyclo-Ligase, EC 6.3.3.2
   5-formyltetrahydrofolate(2-) + ATP -> ADP + 5,10-Methenyltetrahydrofolate + phosphate  (cytosol)
   Genes: HMPREF1115_RS07015 or WP_000642757.1

23. GTP 7, 8-8, 9-Dihydrolase, EC 3.5.4.16
   GTP + H2O -> Formamidopyrimidine nucleoside triphosphate  (cytosol)
   Genes: HMPREF1115_RS08425

24. Formamidopyrimidine Nucleoside Triphosphate 7, 8-8, 9-Dihydrolase, EC 3.5.4.16
   Formamidopyrimidine nucleoside triphosphate + H2O -> 2,5-Diaminopyrimidine nucleoside triphosphate + Formate + H+  (cytosol)
   Genes: HMPREF1115_RS08425

25. GTP 7, 8-8, 9-Dihydrolase, EC 3.5.4.16
   2,5-Diaminopyrimidine nucleoside triphosphate -> 2,5-Diamino-6-(5-triphosphoryl-3,4-trihydroxy-2-oxopentyl)- amino-4-oxopyrimidine  (cytosol)
   Genes: HMPREF1115_RS08425

26. 2-Amino-4-Hydroxy-6- (Erythro-1, 2, 3-Trihydroxypropyl) Dihydropteridine Triphosphate 7, 8-8, 9-Dihydrolase, EC 3.5.4.16
   7,8-dihydroneopterin 3-triphosphate(4-) + H2O -> 2,5-Diamino-6-(5-triphosphoryl-3,4-trihydroxy-2-oxopentyl)- amino-4-oxopyrimidine  (cytosol)
   Genes: HMPREF1115_RS08425

Genes: HMPREF1115_RS10955, WP_000163669.1, 1095741.3.1762_22.peg, 1095741.3.135_21.peg, 1095741.3.1207.peg, HMPREF1115_RS10795, WP_000162308.1, HMPREF1115_RS11595, 1095741.3.1680_12.peg, 1095741.3.1841_12.peg, 1095741.3.1234_11_19.peg, 1095741.3.382_11_19.peg, 1095741.3.1232_7.peg, WP_000230049.1, HMPREF1115_RS08435, WP_000769895.1, 1095741.3.1235.peg, HMPREF1115_RS06570, WP_000717492.1, HMPREF1115_RS04205, HMPREF1115_RS08430, WP_000464343.1, WP_001002857.1, HMPREF1115_RS07015, WP_000642757.1, WP_000845242.1, HMPREF1115_RS05150, HMPREF1115_RS10820, HMPREF1115_RS10395, HMPREF1115_RS08425

Subsystem: Folate metabolism